Cardiolipin Biosynthesis CL(i-12:0/i-20:0/i-12:0/a-21:0)[rac] (PW556141)

Organism: Mus musculus
Category: Metabolic
Propagated by homology from PW500938

Description
Cardiolipin (CL) is an important component of the inner mitochondrial membrane where it constitutes about 20% of the total lipid composition. It is essential for the optimal function of numerous enzymes that are involved in mitochondrial energy metabolism (Wikipedia). Cardiolipin biosynthesis occurs mainly in the mitochondria, but there also exists an alternative synthesis route for CDP-diacylglycerol that takes place in the endoplasmic reticulum. This second route may supplement this pathway. All membrane-localized enzymes are coloured dark green in the image. First, dihydroxyacetone phosphate (or glycerone phosphate) from glycolysis is used by the cytosolic enzyme glycerol-3-phosphate dehydrogenase [NAD(+)] to synthesize sn-glycerol 3-phosphate. Second, the mitochondrial outer membrane enzyme glycerol-3-phosphate acyltransferase esterifies an acyl-group to the sn-1 position of sn-glycerol 3-phosphate to form 1-acyl-sn-glycerol 3-phosphate (lysophosphatidic acid or LPA). Third, the enzyme 1-acyl-sn-glycerol-3-phosphate acyltransferase converts LPA into phosphatidic acid (PA or 1,2-diacyl-sn-glycerol 3-phosphate) by esterifying an acyl-group to the sn-2 position of the glycerol backbone. PA is then transferred to the inner mitochondrial membrane to continue cardiolipin synthesis. Fourth, magnesium-dependent phosphatidate cytidylyltransferase catalyzes the conversion of PA into CDP-diacylglycerol. Fifth, CDP-diacylglycerol--glycerol-3-phosphate 3-phosphatidyltransferase synthesizes phosphatidylglycerophosphate (PGP). Sixth, phosphatidylglycerophosphatase and protein-tyrosine phosphatase dephosphorylates PGP to form phosphatidylglycerol (PG). Last, cardiolipin synthase catalyzes the synthesis of cardiolipin by transferring a phosphatidyl group from a second CDP-diacylglycerol to PG. It requires a divalent metal cation cofactor.

Proteins
Glycerol-3-phosphate dehydrogenase [NAD(+)], cytoplasmic (Gpd1, P13707); Glycerol-3-phosphate dehydrogenase [NAD(+)], cytoplasmic (Gpd1, Q5DTS5); 1-Acyl-sn-glycerol-3-phosphate acyltransferase epsilon (Agpat5, Q9D1E8); 1-acyl-sn-glycerol-3-phosphate acyltransferase epsilon (Agpat5, Q8CGN6); Phosphatidate cytidylyltransferase 2 (Cds2, Q99L43); Phosphatidate cytidylyltransferase 2 (Cds2, Q6NSU1); CDP-diacylglycerol--glycerol-3-phosphate 3-phosphatidyltransferase, mitochondrial (Pgs1, Q8BHF7); CDP-diacylglycerol--glycerol-3-phosphate 3-phosphatidyltransferase, mitochondrial (Pgs1, Q8R4R7); Phosphatidylglycerophosphatase and protein-tyrosine phosphatase 1 (Ptpmt1, Q66GT5); Phosphatidylglycerophosphatase and protein-tyrosine phosphatase 1 (Ptpmt1, Q9D622); Glycerol-3-phosphate acyltransferase; Cardiolipin synthase

Genes in the diagram
Gpam, Crls1

Metabolites
CDP-DG(i-12:0/a-21:0); CDP-DG(i-12:0/i-20:0); Coenzyme A; Cytidine monophosphate; Cytidine triphosphate; Dihydroxyacetone phosphate; Glycerol 3-phosphate; Hydrogen Ion; Isododecanoyl-CoA; Isoeicosanoyl-CoA; LysoPA(i-12:0/0:0); NAD; NADH; PA(i-12:0/i-20:0); PG(16:0/16:0); PGP(i-12:0/i-20:0); Phosphate; Pyrophosphate; Water

Reactions among these elements
1. Dihydroxyacetone phosphate + NADH => Glycerol 3-phosphate + NAD; catalysed by Glycerol-3-phosphate dehydrogenase [NAD(+)], cytoplasmic (Gpd1)
2. Isododecanoyl-CoA + Glycerol 3-phosphate => Coenzyme A + LysoPA(i-12:0/0:0); catalysed by Glycerol-3-phosphate acyltransferase
3. LysoPA(i-12:0/0:0) + Isoeicosanoyl-CoA => PA(i-12:0/i-20:0) + Coenzyme A; catalysed by 1-Acyl-sn-glycerol-3-phosphate acyltransferase epsilon
4. Cytidine triphosphate + PA(i-12:0/i-20:0) => Pyrophosphate + CDP-DG(i-12:0/i-20:0); catalysed by Phosphatidate cytidylyltransferase 2
5. CDP-DG(i-12:0/i-20:0) + Glycerol 3-phosphate => PGP(i-12:0/i-20:0) + Cytidine monophosphate; catalysed by CDP-diacylglycerol--glycerol-3-phosphate 3-phosphatidyltransferase, mitochondrial